4-amino-2-methyl-5-diphosphomethylpyrimidine biosynthesis II in an organism or community that the file does not name
Subsystem of R_gnavus (DriesClose/Validation-PaRMMoSaHN), a genome-scale metabolic model of an organism or community that the file does not name. It holds 4 reactions and 1 gene.

- ATP + Pyridoxal → H+ + ADP + Pyridoxal phosphate in the cytosol. ATP:pyridoxal 5'-phosphotransferase (EC 2.7.1.35), encoded by BPNJPA_04155. KEGG R00174; MetaNetX MNXR103361.
- ATP + Pyridoxol → H+ + ADP + Pyridoxine phosphate in the cytosol. ATP:pyridoxine 5'-phosphotransferase (EC 2.7.1.35), encoded by BPNJPA_04155. KEGG R01909; MetaNetX MNXR103362.
- ATP + PM → H+ + ADP + Pyridoxamine phosphate in the cytosol. ATP:pyridoxal 5'-phosphotransferase (EC 2.7.1.35), encoded by BPNJPA_04155. KEGG R02493; MetaNetX MNXR103357.
- H+ + ATP + 4-Amino-5-phosphomethyl-2-methylpyrimidine ⇌ ADP + 4-Amino-2-methyl-5-diphosphomethylpyrimidine in the cytosol. ATP:4-amino-2-methyl-5-phosphomethylpyrimidine phosphotransferase (EC 2.7.4.7), encoded by BPNJPA_04155. KEGG R04509; MetaNetX MNXR103045.